Biosynthesis of secondary metabolites - Micropruina glycogenica (part 2 of 2)
KEGG pathway mgg01110
Organism: Micropruina glycogenica (Prokaryotes > Bacteria > Actinomycetota > Micropruina)
Derived from the reference map by orthology, which does not show that the pathway is active here.

Further reactions
* Pyruvate <=> Acetyl-CoA. Pyruvate + CoA + NAD+ <=> Acetyl-CoA + CO2 + NADH + H+ (R00209, EC 1.2.1.104). Catalysed by pyruvate dehydrogenase E1 component: aceE (MPLG2_1287); dihydrolipoyl dehydrogenase: lpdC; pyruvate dehydrogenase E2 component (dihydrolipoyllysine-residue acetyltransferase): dlaT (MPLG2_2466), MPLG2_3766.
* Pyruvate <=> Acetyl-CoA. 2 Reduced ferredoxin + Acetyl-CoA + CO2 + 2 H+ <=> 2 Oxidized ferredoxin + Pyruvate + CoA (R01196, EC 1.2.7.1, 1.2.7.11). Catalysed by 2-oxoglutarate/2-oxoacid ferredoxin oxidoreductase subunit alpha: korA (MPLG2_0369); 2-oxoglutarate/2-oxoacid ferredoxin oxidoreductase subunit beta: korB (MPLG2_0368); pyruvate-ferredoxin/flavodoxin oxidoreductase: MPLG2_2718.
* Oxaloacetate <=> Phosphoenolpyruvate. GTP + Oxaloacetate <=> GDP + Phosphoenolpyruvate + CO2 (R00431, EC 4.1.1.32). Catalysed by phosphoenolpyruvate carboxykinase (GTP): pckG (MPLG2_2858).
* Oxaloacetate <=> Phosphoenolpyruvate. ITP + Oxaloacetate <=> IDP + Phosphoenolpyruvate + CO2 (R00726, EC 4.1.1.32). Catalysed by phosphoenolpyruvate carboxykinase (GTP): pckG.
* 3,4-Dihydroxy-L-phenylalanine <=> Dopamine. 3,4-Dihydroxy-L-phenylalanine <=> Dopamine + CO2 (R02080, EC 4.1.1.28). Catalysed by aromatic-L-amino-acid/L-tryptophan decarboxylase: MPLG2_1494.
* L-Tyrosine <=> 3,4-Dihydroxy-L-phenylalanine. L-Tyrosine + Oxygen <=> 3,4-Dihydroxy-L-phenylalanine + H2O (R00731, EC 1.14.18.1). Catalysed by tyrosinase: MPLG2_0023.
* L-Tyrosine <=> 3-(4-Hydroxyphenyl)pyruvate. L-Tyrosine + 2-Oxoglutarate <=> 3-(4-Hydroxyphenyl)pyruvate + L-Glutamate (R00734, EC 2.6.1.57, 2.6.1.9). Catalysed by histidinol-phosphate aminotransferase: hisC, pat; aromatic-amino-acid transaminase: aspC.
* L-Tyrosine <=> Tyramine. L-Tyrosine <=> Tyramine + CO2 (R00736, EC 4.1.1.28). Catalysed by aromatic-L-amino-acid/L-tryptophan decarboxylase: MPLG2_1494.
* Tyramine <=> Dopamine. Tyramine + Oxygen + NADH + H+ <=> Dopamine + NAD+ + H2O (R02383, EC 1.14.18.1). Catalysed by tyrosinase: MPLG2_0023.
* Isopentenyl diphosphate + Geranyl diphosphate <=> 2-cis,6-trans-Farnesyl diphosphate. Geranyl diphosphate + Isopentenyl diphosphate <=> 2-cis,6-trans-Farnesyl diphosphate + Diphosphate (R08528, EC 2.5.1.68). Catalysed by short-chain Z-isoprenyl diphosphate synthase: uppS (MPLG2_3945).
* Dimethylallyl diphosphate <=> tRNA containing 6-isopentenyladenosine. Dimethylallyl diphosphate + tRNA adenine <=> Diphosphate + tRNA containing 6-isopentenyladenosine (R01122, EC 2.5.1.75). Catalysed by tRNA dimethylallyltransferase: miaA (MPLG2_1623).
* Dimethylallyl diphosphate <=> 1-Hydroxy-2-methyl-2-butenyl 4-diphosphate. Dimethylallyl diphosphate + 2 Oxidized ferredoxin + H2O <=> 1-Hydroxy-2-methyl-2-butenyl 4-diphosphate + 2 Reduced ferredoxin + 2 H+ (R08210, EC 1.17.7.4). Catalysed by 4-hydroxy-3-methylbut-2-en-1-yl diphosphate reductase: ispH.
* Menaquinone <=> Menaquinol. Menaquinone + H+ + NADH <=> Menaquinol + NAD+ (R02964, EC 1.6.5.2). Catalysed by NAD(P)H dehydrogenase (quinone): MPLG2_0920; NAD(P)H dehydrogenase (quinone): MPLG2_2794.
* Phylloquinol <=> Phylloquinone. Phylloquinone + NADH + H+ <=> Phylloquinol + NAD+ (R03816, EC 1.6.5.2). Catalysed by NAD(P)H dehydrogenase (quinone): MPLG2_0920; NAD(P)H dehydrogenase (quinone): MPLG2_2794.
* L-Valine <=> 3-Methyl-2-oxobutanoic acid. L-Valine + Pyruvate <=> 3-Methyl-2-oxobutanoic acid + L-Alanine (R01215, EC 2.6.1.66). Catalysed by alanine-synthesizing transaminase: yfbQ (MPLG2_1980).
* 2-Oxoglutarate <=> Succinyl-CoA. 2 Reduced ferredoxin + Succinyl-CoA + CO2 + 2 H+ <=> 2 Oxidized ferredoxin + 2-Oxoglutarate + CoA (R01197, EC 1.2.7.11, 1.2.7.3). Catalysed by 2-oxoglutarate/2-oxoacid ferredoxin oxidoreductase subunit alpha: korA; 2-oxoglutarate/2-oxoacid ferredoxin oxidoreductase subunit beta: korB.
* 2-Oxoglutarate <=> Succinyl-CoA. 2-Oxoglutarate + CoA + NAD+ <=> Succinyl-CoA + CO2 + NADH + H+ (R08549, EC 1.2.1.105). Catalysed by dihydrolipoyl dehydrogenase: lpdC; multifunctional 2-oxoglutarate metabolism enzyme: kgd (MPLG2_1168).
* L-Glutamate <=> 2-Oxoglutarate. 2 L-Glutamate + NADP+ <=> L-Glutamine + 2-Oxoglutarate + NADPH + H+ (R00114, EC 1.4.1.13). Catalysed by glutamate synthase (NADPH) large chain: gltA (MPLG2_1072); glutamate synthase (NADPH) small chain: gltB (MPLG2_1071).
* L-Glutamate <=> L-Glutamyl 5-phosphate. ATP + L-Glutamate <=> ADP + L-Glutamyl 5-phosphate (R00239, EC 2.7.2.11). Catalysed by glutamate 5-kinase: proB (MPLG2_0628).
* L-Glutamate <=> N-Acetyl-L-glutamate. Acetyl-CoA + L-Glutamate <=> CoA + N-Acetyl-L-glutamate (R00259, EC 2.3.1.1). Catalysed by glutamate N-acetyltransferase / amino-acid N-acetyltransferase: argJ (MPLG2_1780); amino-acid N-acetyltransferase: MPLG2_3270.
* N-Acetyl-L-glutamate <=> N-Acetyl-L-glutamate 5-phosphate. ATP + N-Acetyl-L-glutamate <=> ADP + N-Acetyl-L-glutamate 5-phosphate (R02649, EC 2.7.2.8). Catalysed by acetylglutamate kinase: argB (MPLG2_1779).
* Uroporphyrinogen I <=> Coproporphyrinogen I. Uroporphyrinogen I <=> Coproporphyrinogen I + 4 CO2 (R04972, EC 4.1.1.37). Catalysed by uroporphyrinogen decarboxylase: hemE.
* Coproporphyrinogen III <=> Coproporphyrin III. Coproporphyrinogen III + 3 Oxygen <=> Coproporphyrin III + 3 Hydrogen peroxide (R04178, EC 1.3.3.15). Catalysed by protoporphyrinogen/coproporphyrinogen III oxidase: MPLG2_3327.
* Protoporphyrin <=> Magnesium protoporphyrin. ATP + Protoporphyrin + Magnesium cation + H2O <=> ADP + Orthophosphate + Magnesium protoporphyrin + 2 H+ (R03877, EC 6.6.1.1). Catalysed by magnesium chelatase subunit I: MPLG2_0004.
* Heme <=> Heme O. Heme + H2O + trans,trans-Farnesyl diphosphate <=> Heme O + Diphosphate (R07411, EC 2.5.1.141). Catalysed by heme o synthase: ctaB (MPLG2_2046).
* Heme O <=> Heme A. Heme O + H2O + 2 Acceptor <=> Heme A + 2 Reduced acceptor (R07412, EC 1.17.99.9). Catalysed by heme a synthase: MPLG2_2045.
* 3-Phospho-D-glycerate <=> 3-Phospho-D-glyceroyl phosphate. ATP + 3-Phospho-D-glycerate <=> ADP + 3-Phospho-D-glyceroyl phosphate (R01512, EC 2.7.2.3). Catalysed by phosphoglycerate kinase: pgk (MPLG2_2055).
* 3-Phospho-D-glycerate <=> 3-Phosphonooxypyruvate. 3-Phospho-D-glycerate + NAD+ <=> 3-Phosphonooxypyruvate + NADH + H+ (R01513, EC 1.1.1.95). Catalysed by D-3-phosphoglycerate dehydrogenase / 2-oxoglutarate reductase: MPLG2_1088, MPLG2_3597.
* L-Serine <=> Pyruvate. L-Serine <=> Pyruvate + Ammonia (R00220, EC 4.3.1.17, 4.3.1.19). Catalysed by L-serine dehydratase: sdaA (MPLG2_3742); threonine dehydratase: ilvA (MPLG2_2591).
* L-Serine <=> O-Phospho-L-serine. O-Phospho-L-serine + H2O <=> L-Serine + Orthophosphate (R00582, EC 3.1.3.3). Catalysed by phosphoserine / homoserine phosphotransferase: MPLG2_1163.
* O-Phospho-L-serine <=> 3-Phosphonooxypyruvate. O-Phospho-L-serine + 2-Oxoglutarate <=> 3-Phosphonooxypyruvate + L-Glutamate (R04173, EC 2.6.1.52). Catalysed by phosphoserine aminotransferase: serC (MPLG2_1087).
* L-Cystathionine <=> L-Homocysteine. L-Cystathionine + H2O <=> L-Homocysteine + Ammonia + Pyruvate (R01286, EC 4.4.1.13). Catalysed by cysteine-S-conjugate beta-lyase: MPLG2_1055.
* L-Homocysteine <=> L-Methionine. 5-Methyltetrahydrofolate + L-Homocysteine <=> Tetrahydrofolate + L-Methionine (R00946, EC 2.1.1.13). Catalysed by 5-methyltetrahydrofolate--homocysteine methyltransferase: metH (MPLG2_1410).
* 2-(2'-Methylthio)ethylmalic acid <=> 3-(2'-Methylthio)ethylmalic acid (R08620, EC 4.2.1.170). Catalysed by 3-isopropylmalate/(R)-2-methylmalate dehydratase large subunit: leuC.
* 2-Oxo-5-methylthiopentanoic acid <=> Homomethionine. 2-Oxo-5-methylthiopentanoic acid + L-Amino acid <=> Homomethionine + 2-Oxo acid (R08622, EC 2.6.1.-). Catalysed by branched-chain amino acid aminotransferase: ilvE.
* L-Homocysteine <=> L-Methionine. S-Methyl-L-methionine + L-Homocysteine <=> 2 L-Methionine (R11063, EC 2.1.1.10). Catalysed by homocysteine S-methyltransferase: mmuM (MPLG2_2322).
* D-Glycerate <=> 2-Phospho-D-glycerate. D-Glycerate + ATP <=> 2-Phospho-D-glycerate + ADP (R08572, EC 2.7.1.165). Catalysed by glycerate 2-kinase: garK (MPLG2_1855), MPLG2_2454.
* 2-Phospho-D-glycerate <=> Phosphoenolpyruvate. 2-Phospho-D-glycerate <=> Phosphoenolpyruvate + H2O (R00658, EC 4.2.1.11). Catalysed by enolase 1/2/3: eno (MPLG2_3904).
* 2-Phospho-D-glycerate <=> 3-Phospho-D-glycerate (R01518, EC 5.4.2.11). Catalysed by 2,3-bisphosphoglycerate-dependent phosphoglycerate mutase: gpmA (MPLG2_3753).
* Ammonia <=> L-Glutamine. L-Glutamine + H2O <=> L-Glutamate + Ammonia (R00256, EC 3.5.1.2, 6.3.5.5). Catalysed by carbamoyl-phosphate synthase large subunit: pyrAB; carbamoyl-phosphate synthase small subunit: pyrAA; phosphoribosylformylglycinamidine synthase subunit PurQ / glutaminase: purQ (MPLG2_0189).
* L-Proline <=> (S)-1-Pyrroline-5-carboxylate. L-Proline + NAD+ <=> (S)-1-Pyrroline-5-carboxylate + NADH + H+ (R01248, EC 1.5.1.2). Catalysed by pyrroline-5-carboxylate reductase: MPLG2_2448, proC (MPLG2_3678).
* L-Proline <=> (S)-1-Pyrroline-5-carboxylate. L-Proline + NADP+ <=> (S)-1-Pyrroline-5-carboxylate + NADPH + H+ (R01251, EC 1.5.1.2). Catalysed by pyrroline-5-carboxylate reductase: MPLG2_2448, proC.
* L-Proline <=> (S)-1-Pyrroline-5-carboxylate. L-Proline + Quinone <=> (S)-1-Pyrroline-5-carboxylate + Hydroquinone (R01253, EC 1.5.5.2). Catalysed by proline dehydrogenase: MPLG2_0129.
* ATP + Glycerol <=> ADP + sn-Glycerol 3-phosphate (R00847, EC 2.7.1.30). Catalysed by glycerol kinase: glpK (MPLG2_3100).
* Links sn-Glycerol 3-phosphate and Glycerol. sn-Glycerol 3-phosphate + H2O <=> Glycerol + Orthophosphate (R00841, EC 3.1.3.21). Catalysed by glycerol-1-phosphatase: MPLG2_1759.
* Links D-Glyceraldehyde and D-Glycerate. D-Glyceraldehyde + NAD+ + H2O <=> D-Glycerate + NADH + H+ (R01752, EC 1.2.1.3). Catalysed by aldehyde dehydrogenase (NAD+): dhaS.
* Phosphatidate <=> CDP-diacylglycerol. CTP + Phosphatidate <=> Diphosphate + CDP-diacylglycerol (R01799, EC 2.7.7.41). Catalysed by phosphatidate cytidylyltransferase: MPLG2_1992.
* Phosphatidate <=> 1-Acyl-sn-glycerol 3-phosphate. Phosphatidate + CoA <=> 1-Acyl-sn-glycerol 3-phosphate + Acyl-CoA (R02241, EC 2.3.1.51). Catalysed by 1-acyl-sn-glycerol-3-phosphate acyltransferase: MPLG2_2423, MPLG2_3033.
* 1,2-Diacyl-sn-glycerol <=> Phosphatidate. ATP + 1,2-Diacyl-sn-glycerol <=> ADP + Phosphatidate (R02240, EC 2.7.1.107). Catalysed by diacylglycerol kinase (ATP): MPLG2_1724, MPLG2_2912.
* Links Triacylglycerol and 1,2-Diacyl-sn-glycerol. Triacylglycerol + CoA <=> 1,2-Diacyl-sn-glycerol + Acyl-CoA (R02251, EC 2.3.1.20). Catalysed by wax synthase / diacylglycerol O-acyltransferase: MPLG2_1249.
* ADP <=> ATP. ATP + NDP <=> ADP + Nucleoside triphosphate (R00331, EC 2.7.4.6). Catalysed by nucleoside-diphosphate kinase: ndk (MPLG2_0586).
* L-Ornithine <=> L-Glutamate 5-semialdehyde. L-Ornithine + 2-Oxoglutarate <=> L-Glutamate 5-semialdehyde + L-Glutamate (R00667, EC 2.6.1.13). Catalysed by ornithine--oxo-acid transaminase: rocD (MPLG2_3274).
* L-Glutamate 5-semialdehyde <=> L-Glutamyl 5-phosphate. L-Glutamate 5-semialdehyde + Orthophosphate + NADP+ <=> L-Glutamyl 5-phosphate + NADPH + H+ (R03313, EC 1.2.1.41). Catalysed by glutamate-5-semialdehyde dehydrogenase: proA (MPLG2_0637).
* N-Acetyl-L-glutamate 5-semialdehyde <=> N-Acetyl-L-glutamate 5-phosphate. N-Acetyl-L-glutamate 5-semialdehyde + Orthophosphate + NADP+ <=> N-Acetyl-L-glutamate 5-phosphate + NADPH + H+ (R03443, EC 1.2.1.38). Catalysed by N-acetyl-gamma-glutamyl-phosphate reductase: argC (MPLG2_1781).
* L-Ornithine <=> Putrescine. L-Ornithine <=> Putrescine + CO2 (R00670, EC 4.1.1.17). Catalysed by ornithine decarboxylase: MPLG2_3561.
* sn-Glycerol 3-phosphate <=> Glycerone phosphate. sn-Glycerol 3-phosphate + NAD+ <=> Glycerone phosphate + NADH + H+ (R00842, EC 1.1.1.94). Catalysed by glycerol-3-phosphate dehydrogenase (NAD(P)+): MPLG2_3108.
* sn-Glycerol 3-phosphate <=> Glycerone phosphate. sn-Glycerol 3-phosphate + NADP+ <=> Glycerone phosphate + NADPH + H+ (R00844, EC 1.1.1.94). Catalysed by glycerol-3-phosphate dehydrogenase (NAD(P)+): MPLG2_3108.
* sn-Glycerol 3-phosphate <=> Glycerone phosphate. sn-Glycerol 3-phosphate + FAD <=> Glycerone phosphate + FADH2 (R00848, EC 1.1.5.3). Catalysed by glycerol-3-phosphate dehydrogenase: MPLG2_3104; glycerol-3-phosphate dehydrogenase subunit B: MPLG2_3105; glycerol-3-phosphate dehydrogenase subunit C: glpC (MPLG2_3106).
* D-Ribulose 5-phosphate <=> D-Xylulose 5-phosphate (R01529, EC 5.1.3.1). Catalysed by ribulose-phosphate 3-epimerase: rpe (MPLG2_1428).
* 2-Polyprenyl-6-methoxy-1,4-benzoquinone <=> 2-Polyprenyl-3-methyl-6-methoxy-1,4-benzoquinone. 2-Polyprenyl-6-methoxy-1,4-benzoquinone + S-Adenosyl-L-methionine <=> 2-Polyprenyl-3-methyl-6-methoxy-1,4-benzoquinone + S-Adenosyl-L-homocysteine (R08774). Catalysed by demethylmenaquinone methyltransferase / 2-methoxy-6-polyprenyl-1,4-benzoquinol methylase: menG.
* D-Fructose 6-phosphate <=> D-Fructose 1,6-bisphosphate. ATP + D-Fructose 6-phosphate <=> ADP + D-Fructose 1,6-bisphosphate (R00756, EC 2.7.1.11). Catalysed by 6-phosphofructokinase 1: MPLG2_2474; ATP-dependent phosphofructokinase / diphosphate-dependent phosphofructokinase: pfkA (MPLG2_2651).
* D-Fructose 1,6-bisphosphate <=> Glycerone phosphate + D-Glyceraldehyde 3-phosphate (R01068, EC 4.1.2.13). Catalysed by fructose-bisphosphate aldolase, class I: fda (MPLG2_0264); fructose-bisphosphate aldolase, class II: fba (MPLG2_0168), MPLG2_3851.
* D-Glyceraldehyde 3-phosphate <=> Glycerone phosphate (R01015, EC 5.3.1.1). Catalysed by triosephosphate isomerase (TIM): tpiA (MPLG2_2054).
* D-Glyceraldehyde 3-phosphate <=> 3-Phospho-D-glyceroyl phosphate. D-Glyceraldehyde 3-phosphate + Orthophosphate + NAD+ <=> 3-Phospho-D-glyceroyl phosphate + NADH + H+ (R01061, EC 1.2.1.12). Catalysed by glyceraldehyde 3-phosphate dehydrogenase (phosphorylating): gapA (MPLG2_2056).
* D-Glyceraldehyde 3-phosphate + D-Fructose 6-phosphate <=> D-Erythrose 4-phosphate + D-Xylulose 5-phosphate. D-Fructose 6-phosphate + D-Glyceraldehyde 3-phosphate <=> D-Erythrose 4-phosphate + D-Xylulose 5-phosphate (R01067, EC 2.2.1.1). Catalysed by transketolase: tkt (MPLG2_2554).
* D-Glyceraldehyde 3-phosphate + Sedoheptulose 7-phosphate <=> D-Xylulose 5-phosphate + D-Ribose 5-phosphate. Sedoheptulose 7-phosphate + D-Glyceraldehyde 3-phosphate <=> D-Ribose 5-phosphate + D-Xylulose 5-phosphate (R01641, EC 2.2.1.1). Catalysed by transketolase: tkt.
* D-Ribose 5-phosphate <=> 5-Phospho-alpha-D-ribose 1-diphosphate. ATP + D-Ribose 5-phosphate <=> AMP + 5-Phospho-alpha-D-ribose 1-diphosphate (R01049, EC 2.7.6.1). Catalysed by ribose-phosphate pyrophosphokinase: MPLG2_1925, prs (MPLG2_3884).
* D-Ribose 5-phosphate <=> D-Ribulose 5-phosphate (R01056, EC 5.3.1.6). Catalysed by ribose 5-phosphate isomerase B: rpiB (MPLG2_0405), rpiB (MPLG2_0537), derI (MPLG2_3111).
* D-Glyceraldehyde 3-phosphate + Sedoheptulose 7-phosphate <=> D-Erythrose 4-phosphate + D-Fructose 6-phosphate. Sedoheptulose 7-phosphate + D-Glyceraldehyde 3-phosphate <=> D-Erythrose 4-phosphate + D-Fructose 6-phosphate (R08575, EC 2.2.1.2). Catalysed by transaldolase: tal (MPLG2_2047).
* D-Fructose 6-phosphate <=> D-Fructose 1,6-bisphosphate. Diphosphate + D-Fructose 6-phosphate <=> Orthophosphate + D-Fructose 1,6-bisphosphate (R00764, EC 2.7.1.90). Catalysed by diphosphate-dependent phosphofructokinase: pfp (MPLG2_1057); ATP-dependent phosphofructokinase / diphosphate-dependent phosphofructokinase: pfkA.
* L-2-Aminoadipate <=> 2-Oxoadipate. L-2-Aminoadipate + 2-Oxoglutarate <=> 2-Oxoadipate + L-Glutamate (R01939, EC 2.6.1.39). Catalysed by 2-aminoadipate transaminase: MPLG2_3123.
* 2-Oxoadipate <=> Glutaryl-CoA. 2-Oxoadipate + CoA + NAD+ <=> Glutaryl-CoA + CO2 + NADH + H+ (R01933, EC 1.2.1.-). Catalysed by dihydrolipoyl dehydrogenase: lpdC.
* N6-(L-1,3-Dicarboxypropyl)-L-lysine <=> L-Lysine. N6-(L-1,3-Dicarboxypropyl)-L-lysine + NAD+ + H2O <=> L-Lysine + 2-Oxoglutarate + NADH + H+ (R00715, EC 1.5.1.7). Catalysed by saccharopine dehydrogenase (NAD+, L-lysine forming): MPLG2_1577.
* Indole <=> L-Tryptophan. L-Serine + Indole <=> L-Tryptophan + H2O (R00674, EC 4.2.1.20). Catalysed by tryptophan synthase alpha chain: trpA; tryptophan synthase beta chain: trpB; tryptophan synthase beta chain: trpB.
* L-Arginine <=> L-Citrulline. L-Arginine + H2O <=> L-Citrulline + Ammonia (R00552, EC 3.5.3.6). Catalysed by arginine deiminase: arcA (MPLG2_3718), arcA (MPLG2_3724).
* Propanoyl-CoA <=> (S)-Methylmalonyl-CoA. ATP + Propanoyl-CoA + HCO3- <=> ADP + Orthophosphate + (S)-Methylmalonyl-CoA (R01859, EC 6.4.1.3). Catalysed by propionyl-CoA carboxylase beta subunit: yqjD (MPLG2_2217); acetyl-CoA/propionyl-CoA/long-chain acyl-CoA carboxylase, biotin carboxylase, biotin carboxyl carrier protein: bccA.
* Prephenate <=> 3-(4-Hydroxyphenyl)pyruvate. Prephenate + NAD+ <=> 3-(4-Hydroxyphenyl)pyruvate + CO2 + NADH + H+ (R01728, EC 1.3.1.12). Catalysed by prephenate dehydrogenase: MPLG2_1398.
* Isocitrate <=> Oxalosuccinate. Isocitrate + NADP+ <=> Oxalosuccinate + NADPH + H+ (R01899, EC 1.1.1.42). Catalysed by isocitrate dehydrogenase: icd (MPLG2_2255).
* Oxalosuccinate <=> 2-Oxoglutarate. Oxalosuccinate <=> 2-Oxoglutarate + CO2 (R00268, EC 1.1.1.42). Catalysed by isocitrate dehydrogenase: icd.
* (S)-Malate <=> Fumarate. (S)-Malate <=> Fumarate + H2O (R01082, EC 4.2.1.2). Catalysed by fumarate hydratase subunit beta: MPLG2_0263; fumarate hydratase, class II: fumC (MPLG2_3333).
* D-Glucose 1-phosphate <=> alpha-D-Glucose 6-phosphate (R00959, EC 5.4.2.2). Catalysed by phosphoglucomutase: pgm (MPLG2_1124).
* alpha-D-Glucose 6-phosphate <=> beta-D-Glucose 6-phosphate (R02739, EC 5.1.3.15, 5.3.1.9). Catalysed by glucose-6-phosphate 1-epimerase: MPLG2_0050; glucose-6-phosphate isomerase: pgi (MPLG2_2622).
* beta-D-Glucose 6-phosphate <=> D-Glucono-1,5-lactone 6-phosphate. beta-D-Glucose 6-phosphate + NADP+ <=> D-Glucono-1,5-lactone 6-phosphate + NADPH + H+ (R02736, EC 1.1.1.363, 1.1.1.49). Catalysed by glucose-6-phosphate 1-dehydrogenase: zwf (MPLG2_2048).
* D-Glucono-1,5-lactone 6-phosphate <=> 6-Phospho-D-gluconate. D-Glucono-1,5-lactone 6-phosphate + H2O <=> 6-Phospho-D-gluconate (R02035, EC 3.1.1.31). Catalysed by 6-phosphogluconolactonase: MPLG2_2050; 6-phosphogluconolactonase: MPLG2_3345.
* 6-Phospho-D-gluconate <=> D-Ribulose 5-phosphate. 6-Phospho-D-gluconate + NADP+ <=> D-Ribulose 5-phosphate + CO2 + NADPH + H+ (R01528, EC 1.1.1.44). Catalysed by 6-phosphogluconate dehydrogenase: gndA (MPLG2_0524), MPLG2_3141.
* 6-Phospho-D-gluconate <=> D-Ribulose 5-phosphate. 6-Phospho-D-gluconate + NAD+ <=> D-Ribulose 5-phosphate + CO2 + NADH + H+ (R10221, EC 1.1.1.343). Catalysed by 6-phosphogluconate dehydrogenase: gndA, MPLG2_3141.
* beta-D-Glucose 6-phosphate <=> D-Glucono-1,5-lactone 6-phosphate. beta-D-Glucose 6-phosphate + NAD+ <=> D-Glucono-1,5-lactone 6-phosphate + NADH + H+ (R10907, EC 1.1.1.363). Catalysed by glucose-6-phosphate 1-dehydrogenase: zwf.
* alpha-D-Glucose 6-phosphate <=> beta-D-Fructose 6-phosphate (R02740, EC 5.3.1.9). Catalysed by glucose-6-phosphate isomerase: pgi.
* alpha-D-Glucose 6-phosphate <=> D-Fructose 6-phosphate (R13199, EC 5.3.1.9). Catalysed by glucose-6-phosphate isomerase: pgi.
* D-Glucose 1-phosphate <=> D-Glucose 6-phosphate (R08639, EC 5.4.2.2). Catalysed by phosphoglucomutase: pgm.
* D-Glucose 6-phosphate <=> D-Glucose. ATP + D-Glucose <=> ADP + D-Glucose 6-phosphate (R00299, EC 2.7.1.2). Catalysed by glucokinase: MPLG2_0790.
* D-Gluconic acid <=> 6-Phospho-D-gluconate. ATP + D-Gluconic acid <=> ADP + 6-Phospho-D-gluconate (R01737, EC 2.7.1.12). Catalysed by gluconokinase: MPLG2_0527.
* D-Glucose 6-phosphate <=> D-Fructose 6-phosphate (R00771, EC 5.3.1.9). Catalysed by glucose-6-phosphate isomerase: pgi.
* Starch <=> D-Glucose 1-phosphate. Starch + Orthophosphate <=> Amylose + D-Glucose 1-phosphate (R02111, EC 2.4.1.1). Catalysed by glycogen phosphorylase: glgP (MPLG2_3384); 4-alpha-glucanotransferase: malQ (MPLG2_2166).
* Starch <=> Maltose + Dextrin. Starch <=> Dextrin + Maltose (R02112, EC 3.2.1.133). Catalysed by cyclomaltodextrinase / maltogenic alpha-amylase / neopullulanase: MPLG2_2318.
* Maltodextrin <=> Maltose. Maltodextrin + H2O <=> Maltose (R11262, EC 3.2.1.133). Catalysed by cyclomaltodextrinase / maltogenic alpha-amylase / neopullulanase: MPLG2_2318.
* L-Homoserine <=> O-Succinyl-L-homoserine. Succinyl-CoA + L-Homoserine <=> CoA + O-Succinyl-L-homoserine (R01777, EC 2.3.1.46). Catalysed by homoserine O-acetyltransferase/O-succinyltransferase: metXS (MPLG2_1312).
* O-Succinyl-L-homoserine <=> Succinate + L-Cystathionine. O-Succinyl-L-homoserine + L-Cysteine <=> L-Cystathionine + Succinate (R03260, EC 2.5.1.48). Catalysed by cystathionine gamma-synthase: metB (MPLG2_0128), metB (MPLG2_1064).
* Succinate <=> Succinyl-CoA. ATP + Succinate + CoA <=> ADP + Orthophosphate + Succinyl-CoA (R00405, EC 6.2.1.5). Catalysed by succinyl-CoA synthetase alpha subunit: sucD (MPLG2_2271); succinyl-CoA synthetase beta subunit: sucC (MPLG2_2272).
* Succinate <=> Fumarate. Quinone + Succinate <=> Hydroquinone + Fumarate (R02164, EC 1.3.5.1). Catalysed by succinate dehydrogenase flavoprotein subunit: sdhA (MPLG2_1877); succinate dehydrogenase iron-sulfur subunit: MPLG2_1876; succinate dehydrogenase cytochrome b subunit: MPLG2_1878.
* Succinate <=> Succinyl-CoA. Succinyl-CoA + Acetate <=> Acetyl-CoA + Succinate (R10343, EC 2.8.3.18). Catalysed by succinyl-CoA:acetate CoA-transferase: MPLG2_0046.
* L-Threonine <=> Glycine. L-Threonine <=> Glycine + Acetaldehyde (R00751, EC 4.1.2.48). Catalysed by threonine aldolase: ltaE (MPLG2_2842).
* L-Threonine <=> 2-Oxobutanoate. L-Threonine <=> 2-Oxobutanoate + Ammonia (R00996, EC 4.3.1.19). Catalysed by threonine dehydratase: ilvA.
* gamma-Carotene <=> Chlorobactene. gamma-Carotene + 2 Acceptor <=> Chlorobactene + 2 Reduced acceptor (R07541, EC 1.3.99.39). Catalysed by carotenoid phi-ring synthase / carotenoid chi-ring synthase: MPLG2_3620.
* Fe-coproporphyrin III <=> Coproporphyrin III. Fe-coproporphyrin III + 2 H+ <=> Coproporphyrin III + Fe2+ (R11329, EC 4.99.1.9). Catalysed by protoporphyrin/coproporphyrin ferrochelatase: hemH.
* Aminofructose 6-phosphate <=> Iminoerythrose 4-phosphate. Aminofructose 6-phosphate + D-Ribose 5-phosphate <=> Iminoerythrose 4-phosphate + Sedoheptulose 7-phosphate (R06590, EC 2.2.1.1). Catalysed by transketolase: tkt.
* AMP <=> ADP. ATP + AMP <=> 2 ADP (R00127, EC 2.7.4.3). Catalysed by adenylate kinase: adk (MPLG2_2130).
* IMP <=> 1-(5'-Phosphoribosyl)-5-formamido-4-imidazolecarboxamide. IMP + H2O <=> 1-(5'-Phosphoribosyl)-5-formamido-4-imidazolecarboxamide (R01127, EC 3.5.4.10). Catalysed by phosphoribosylaminoimidazolecarboxamide formyltransferase / IMP cyclohydrolase: purH (MPLG2_2265).
* IMP <=> Xanthosine 5'-phosphate. IMP + NAD+ + H2O <=> Xanthosine 5'-phosphate + NADH + H+ (R01130, EC 1.1.1.205). Catalysed by IMP dehydrogenase: MPLG2_2298, guaB (MPLG2_2299).
* Xanthosine 5'-phosphate <=> Xanthine. Xanthosine 5'-phosphate + Diphosphate <=> Xanthine + 5-Phospho-alpha-D-ribose 1-diphosphate (R02142, EC 2.4.2.8). Catalysed by hypoxanthine phosphoribosyltransferase: hprT (MPLG2_3656).
* Xanthosine 5'-phosphate <=> Xanthosine. Xanthosine 5'-phosphate + H2O <=> Xanthosine + Orthophosphate (R02719, EC 3.1.3.5). Catalysed by 5'-nucleotidase: MPLG2_2949; 5'-nucleotidase: hdpA (MPLG2_1783).
* Xanthosine <=> Xanthine. Xanthosine + H2O <=> Xanthine + D-Ribose (R02143, EC 3.2.2.1). Catalysed by purine nucleosidase: rihA (MPLG2_0284).
* Xanthosine <=> Xanthine. Xanthosine + Orthophosphate <=> Xanthine + alpha-D-Ribose 1-phosphate (R02297, EC 2.4.2.1). Catalysed by purine-nucleoside phosphorylase: punA (MPLG2_2224).
* Sulfate <=> Adenylyl sulfate. ATP + Sulfate <=> Diphosphate + Adenylyl sulfate (R00529, EC 2.7.7.4). Catalysed by sulfate adenylyltransferase subunit 1: cysN (MPLG2_0371); sulfate adenylyltransferase subunit 2: MPLG2_0372.
* L-Asparagine <=> L-Aspartate. ATP + L-Aspartate + L-Glutamine + H2O <=> AMP + Diphosphate + L-Asparagine + L-Glutamate (R00578, EC 6.3.5.4). Catalysed by asparagine synthase (glutamine-hydrolysing): MPLG2_0109.
* (S)-Lactate <=> Pyruvate. (S)-Lactate + NAD+ <=> Pyruvate + NADH + H+ (R00703, EC 1.1.1.27). Catalysed by L-lactate dehydrogenase: ldh (MPLG2_0671).
* 5-Phosphoribosylamine <=> 5-Phospho-alpha-D-ribose 1-diphosphate. 5-Phosphoribosylamine + Diphosphate + L-Glutamate <=> L-Glutamine + 5-Phospho-alpha-D-ribose 1-diphosphate + H2O (R01072, EC 2.4.2.14). Catalysed by amidophosphoribosyltransferase: purF (MPLG2_0194).
* L-Leucine <=> 4-Methyl-2-oxopentanoate. L-Leucine + 2-Oxoglutarate <=> 4-Methyl-2-oxopentanoate + L-Glutamate (R01090, EC 2.6.1.42). Catalysed by branched-chain amino acid aminotransferase: ilvE.
* Butanoyl-CoA <=> Crotonoyl-CoA. Butanoyl-CoA + FAD <=> FADH2 + Crotonoyl-CoA (R01175, EC 1.3.3.6). Catalysed by acyl-CoA oxidase: MPLG2_3865.
* alpha-D-Glucose <=> beta-D-Glucose (R01602, EC 5.1.3.3). Catalysed by aldose 1-epimerase: MPLG2_2835.
* beta-D-Glucose <=> beta-D-Glucose 6-phosphate. ATP + beta-D-Glucose <=> ADP + beta-D-Glucose 6-phosphate (R01600, EC 2.7.1.2). Catalysed by glucokinase: MPLG2_0790.
* beta-D-Glucose <=> beta-D-Glucose 6-phosphate. Polyphosphate + beta-D-Glucose <=> Polyphosphate + beta-D-Glucose 6-phosphate (R02187, EC 2.7.1.63). Catalysed by polyphosphate glucokinase: ppgK (MPLG2_0030).
* Apo-[acyl-carrier protein] <=> Acyl-carrier protein. CoA + Apo-[acyl-carrier protein] <=> Adenosine 3',5'-bisphosphate + Acyl-carrier protein (R01625, EC 2.7.8.7). Catalysed by holo-[acyl-carrier protein] synthase: acpS (MPLG2_2335).
* alpha-D-Glucose <=> alpha-D-Glucose 6-phosphate. ATP + alpha-D-Glucose <=> ADP + alpha-D-Glucose 6-phosphate (R01786, EC 2.7.1.2). Catalysed by glucokinase: MPLG2_0790.
* alpha-D-Glucose <=> alpha-D-Glucose 6-phosphate. Polyphosphate + alpha-D-Glucose <=> Polyphosphate + alpha-D-Glucose 6-phosphate (R02189, EC 2.7.1.63). Catalysed by polyphosphate glucokinase: ppgK.
* N-Acetylornithine <=> N-Acetyl-L-glutamate 5-semialdehyde. N-Acetylornithine + 2-Oxoglutarate <=> N-Acetyl-L-glutamate 5-semialdehyde + L-Glutamate (R02283, EC 2.6.1.11). Catalysed by acetylornithine/N-succinyldiaminopimelate aminotransferase: argD (MPLG2_1778).
* Bilirubin beta-diglucuronide <=> D-Urobilinogen. Bilirubin beta-diglucuronide + 2 H2O + 3 Reduced acceptor <=> D-Urobilinogen + 2 D-Glucuronate + 3 Acceptor (R04979, EC 3.2.1.31). Catalysed by beta-glucuronidase: uidA (MPLG2_3155).
* Prunasin <=> Mandelonitrile. Prunasin + H2O <=> Mandelonitrile + D-Glucose (R02558, EC 3.2.1.21). Catalysed by beta-glucosidase: bgxA, bglB, MPLG2_3440; beta-glucosidase: MPLG2_0065, bglA.
* Long-chain alcohol <=> Wax ester. Long-chain acyl-CoA + Long-chain alcohol <=> CoA + Wax ester (R13459, EC 2.3.1.75). Catalysed by wax synthase / diacylglycerol O-acyltransferase: MPLG2_1249.
* Prunasin <=> Amygdalin. Prunasin + D-Glucose <=> Amygdalin + H2O (R02985, EC 3.2.1.21). Catalysed by beta-glucosidase: bgxA, bglB, MPLG2_3440; beta-glucosidase: MPLG2_0065, bglA.
* Links (S)-2-Methylbutanoyl-CoA and CoA. (S)-2-Methylbutanoyl-CoA + Enzyme N6-(dihydrolipoyl)lysine <=> CoA + [Dihydrolipoyllysine-residue (2-methylpropanoyl)transferase] S-(2-methylbutanoyl)dihydrolipoyllysine (R03174, EC 2.3.1.168). Catalysed by 2-oxoisovalerate dehydrogenase E2 component (dihydrolipoyl transacylase): pdhC (MPLG2_2936).
* 5-Phosphoribosylamine <=> 5'-Phosphoribosylglycinamide. ATP + 5-Phosphoribosylamine + Glycine <=> ADP + Orthophosphate + 5'-Phosphoribosylglycinamide (R04144, EC 6.3.4.13). Catalysed by phosphoribosylamine---glycine ligase: purD (MPLG2_0179).
* 5'-Phosphoribosylglycinamide <=> 5'-Phosphoribosyl-N-formylglycinamide. 10-Formyltetrahydrofolate + 5'-Phosphoribosylglycinamide <=> Tetrahydrofolate + 5'-Phosphoribosyl-N-formylglycinamide (R04325, EC 2.1.2.2). Catalysed by phosphoribosylglycinamide formyltransferase 1: purN (MPLG2_2266).
* 5'-Phosphoribosyl-N-formylglycinamide <=> 2-(Formamido)-N1-(5'-phosphoribosyl)acetamidine. ATP + 5'-Phosphoribosyl-N-formylglycinamide + L-Glutamine + H2O <=> ADP + Orthophosphate + 2-(Formamido)-N1-(5'-phosphoribosyl)acetamidine + L-Glutamate (R04463, EC 6.3.5.3). Catalysed by phosphoribosylformylglycinamidine synthase subunit PurS: purS (MPLG2_0188); phosphoribosylformylglycinamidine synthase subunit PurQ / glutaminase: purQ; phosphoribosylformylglycinamidine synthase subunit PurL: purL (MPLG2_0191).
* 2-(Formamido)-N1-(5'-phosphoribosyl)acetamidine <=> Aminoimidazole ribotide. ATP + 2-(Formamido)-N1-(5'-phosphoribosyl)acetamidine <=> ADP + Orthophosphate + Aminoimidazole ribotide (R04208, EC 6.3.3.1). Catalysed by phosphoribosylformylglycinamidine cyclo-ligase: purM (MPLG2_0195).
* Aminoimidazole ribotide <=> 5-Carboxyamino-1-(5-phospho-D-ribosyl)imidazole. ATP + Aminoimidazole ribotide + HCO3- <=> ADP + Orthophosphate + 5-Carboxyamino-1-(5-phospho-D-ribosyl)imidazole (R07404, EC 6.3.4.18). Catalysed by 5-(carboxyamino)imidazole ribonucleotide synthase: purK (MPLG2_2188).
* 5-Carboxyamino-1-(5-phospho-D-ribosyl)imidazole <=> 1-(5-Phospho-D-ribosyl)-5-amino-4-imidazolecarboxylate (R07405, EC 5.4.99.18). Catalysed by 5-(carboxyamino)imidazole ribonucleotide mutase: purE (MPLG2_2187).
* 1-(5-Phospho-D-ribosyl)-5-amino-4-imidazolecarboxylate <=> 1-(5'-Phosphoribosyl)-5-amino-4-(N-succinocarboxamide)-imidazole. ATP + 1-(5-Phospho-D-ribosyl)-5-amino-4-imidazolecarboxylate + L-Aspartate <=> ADP + Orthophosphate + 1-(5'-Phosphoribosyl)-5-amino-4-(N-succinocarboxamide)-imidazole (R04591, EC 6.3.2.6). Catalysed by phosphoribosylaminoimidazole-succinocarboxamide synthase: purC (MPLG2_0187).
* 1-(5'-Phosphoribosyl)-5-amino-4-(N-succinocarboxamide)-imidazole <=> 1-(5'-Phosphoribosyl)-5-amino-4-imidazolecarboxamide. 1-(5'-Phosphoribosyl)-5-amino-4-(N-succinocarboxamide)-imidazole <=> Fumarate + 1-(5'-Phosphoribosyl)-5-amino-4-imidazolecarboxamide (R04559, EC 4.3.2.2). Catalysed by adenylosuccinate lyase: MPLG2_0181.
* 1-(5'-Phosphoribosyl)-5-amino-4-imidazolecarboxamide <=> 1-(5'-Phosphoribosyl)-5-formamido-4-imidazolecarboxamide. 10-Formyltetrahydrofolate + 1-(5'-Phosphoribosyl)-5-amino-4-imidazolecarboxamide <=> Tetrahydrofolate + 1-(5'-Phosphoribosyl)-5-formamido-4-imidazolecarboxamide (R04560, EC 2.1.2.3). Catalysed by phosphoribosylaminoimidazolecarboxamide formyltransferase / IMP cyclohydrolase: purH.
* 2-Octaprenyl-6-methoxy-1,4-benzoquinone <=> 2-Octaprenyl-3-methyl-6-methoxy-1,4-benzoquinone. 2-Octaprenyl-6-methoxy-1,4-benzoquinone + S-Adenosyl-L-methionine <=> 2-Octaprenyl-3-methyl-6-methoxy-1,4-benzoquinone + S-Adenosyl-L-homocysteine (R04990). Catalysed by demethylmenaquinone methyltransferase / 2-methoxy-6-polyprenyl-1,4-benzoquinol methylase: menG.
* Very-long-chain acyl-CoA <=> Very-long-chain alpha-carboxyacyl-CoA. ATP + Very-long-chain acyl-CoA + HCO3- <=> ADP + Orthophosphate + Very-long-chain alpha-carboxyacyl-CoA (R13256, EC 6.4.1.-). Catalysed by acetyl-CoA/propionyl-CoA/long-chain acyl-CoA carboxylase, biotin carboxylase, biotin carboxyl carrier protein: bccA; propionyl-CoA/long-chain acyl-CoA carboxylase carboxyl transferase subunit: yqjD.
* Links Very-long-chain acyl-[acyl-carrier protein] and Very-long-chain trans-2-enoyl-[acyl-carrier protein]. Very-long-chain acyl-[acyl-carrier protein] + NAD+ <=> Very-long-chain trans-2-enoyl-[acyl-carrier protein] + NADH + H+ (R13265, EC 1.3.1.118). Catalysed by meromycolic acid enoyl-[acyl-carrier protein] reductase: inhA.
* Links Sinigrin and Sinigrin-6-phosphate. Sinigrin + Protein N(pi)-phospho-L-histidine <=> Sinigrin-6-phosphate + Protein histidine (R13791, EC 2.7.1.-). Catalysed by beta-glucoside PTS system EIICBA component: ptsG (MPLG2_0661).
* UDP-glucose <=> D-Glucose 1-phosphate. UTP + D-Glucose 1-phosphate <=> Diphosphate + UDP-glucose (R00289, EC 2.7.7.9). Catalysed by UTP--glucose-1-phosphate uridylyltransferase: ugp (MPLG2_3816).
* D-Fructose <=> D-Fructose 6-phosphate. ATP + D-Fructose <=> ADP + D-Fructose 6-phosphate (R00760, EC 2.7.1.4). Catalysed by fructokinase: kdgK (MPLG2_0144).
* Sucrose <=> D-Fructose. Sucrose + H2O <=> D-Fructose + D-Glucose (R00801, EC 3.2.1.20, 3.2.1.26). Catalysed by alpha-glucosidase: MPLG2_2407, MPLG2_3634; beta-fructofuranosidase: MPLG2_3893.
* (S)-3-Methyl-2-oxopentanoic acid + Enzyme N6-(lipoyl)lysine <=> [Dihydrolipoyllysine-residue (2-methylpropanoyl)transferase] S-(2-methylbutanoyl)dihydrolipoyllysine + CO2 (R04225, EC 1.2.4.4). Catalysed by 2-oxoisovalerate dehydrogenase E1 component subunit alpha: bkdA (MPLG2_2938); 2-oxoisovalerate dehydrogenase E1 component subunit beta: pdhB (MPLG2_2937).
* Prephytoene diphosphate <=> all-trans-Phytoene + Diphosphate (R07270, EC 2.5.1.32). Catalysed by 15-cis-phytoene synthase: crtB.
* Enzyme N6-(dihydrolipoyl)lysine + NAD+ <=> Enzyme N6-(lipoyl)lysine + NADH + H+ (R07618, EC 1.8.1.4). Catalysed by dihydrolipoyl dehydrogenase: lpdC.
* Long-chain acyl-[acyl-carrier protein] + NAD+ <=> Long-chain trans-2-enoyl-[acyl-carrier protein] + NADH + H+ (R13261, EC 1.3.1.118). Catalysed by meromycolic acid enoyl-[acyl-carrier protein] reductase: inhA.

Other genes on the map
* ppdK (MPLG2_0115): Pyruvate, phosphate dikinase [K01006; EC 2.7.9.1]

Modules complete in this genome
* Valine/isoleucine biosynthesis, pyruvate => valine / 2-oxobutanoate => isoleucine (M00019)
* Cysteine biosynthesis, serine => cysteine (M00021)
* Phenylalanine biosynthesis, chorismate => phenylpyruvate => phenylalanine (M00024)
* Histidine biosynthesis, PRPP => histidine (M00026)
* Glyoxylate cycle (M00012)
* Threonine biosynthesis, aspartate => homoserine => threonine (M00018)
* Lycopene biosynthesis, geranylgeranyl-PP => lycopene (M00097)
* Leucine biosynthesis, 2-oxoisovalerate => 2-oxoisocaproate (M00432)
* dTDP-L-Rha biosynthesis, Glc-1P => dTDP-L-Rha (M00793)
